One subsystem of Peptostreptococcaceae_MAG_01_testmultiplegenomes (TheMEMOLab/SalmonMicrobialGenomeAtlas_SMGA), a genome-scale metabolic model of an organism or community that the file does not name: 19 reactions.

1. oxidoreductase
   2-Octaprenyl-3-methyl-6-methoxy-1,4-benzoquinone + Nicotinamide adenine dinucleotide phosphate - reduced + O2 => Water + Nicotinamide adenine dinucleotide phosphate + 2-Octaprenyl-3-methyl-5-hydroxy-6-methoxy-1,4-benzoquinone  (cytosol)

2. 3-demethylubiquinone-9 3-o-methyltransferase
   S-Adenosyl-L-methionine + 2-Octaprenyl-3-methyl-5-hydroxy-6-methoxy-1,4-benzoquinone <=> S-Adenosyl-L-homocysteine + Ubiquinone-8  (cytosol)

3. S-adenosylmethione:2-demthylmenaquinone methyltransferase (menaquinone 8)
   2-Demethylmenaquinone 8 + S-Adenosyl-L-methionine <=> S-Adenosyl-L-homocysteine + proton + Menaquinone 8  (cytosol)

4. Hydroxybenzoate octaprenyltransferase, EC 2.5.1.39
   4-hydroxybenzoate + all-trans-Octaprenyl diphosphate => 3-Octaprenyl-4-hydroxybenzoate + Diphosphate  (cytosol)

5. Octaprenyl-hydroxybenzoate decarboxylase, EC 4.1.1.98
   3-Octaprenyl-4-hydroxybenzoate + proton => 2-Octaprenylphenol + Carbon dioxide  (cytosol)

6. 2-Octaprenylphenol hydroxylase
   2-Octaprenylphenol + 0.5 O2 => 2-Octaprenyl-6-hydroxyphenol  (cytosol)

7. 2-octaprenyl-6-hydroxyphenol methylase, EC 2.1.1.222
   2-Octaprenyl-6-hydroxyphenol + S-Adenosyl-L-methionine => 2-Octaprenyl-6-methoxyphenol + S-Adenosyl-L-homocysteine + proton  (cytosol)

8. 2-octaprenyl-6-methoxyphenol hydroxylase
   2-Octaprenyl-6-methoxyphenol + O2 => 2-Octaprenyl-6-methoxy-1,4-benzoquinone + Water  (cytosol)

9. 2-octaprenyl-6-methoxyphenol hydroxylase (anaerobic)
   2-Octaprenyl-6-methoxyphenol + 2 ATP + 3 Water + Nicotinamide adenine dinucleotide => 2-Octaprenyl-6-methoxy-1,4-benzoquinol + 2 ADP + 3 proton + Nicotinamide adenine dinucleotide - reduced + 2 hydrogenphosphate  (cytosol)

10. 2-Octaprenyl-6-methoxy-benzoquinol methylase, EC 2.1.1.201
   2-Octaprenyl-6-methoxy-1,4-benzoquinol + S-Adenosyl-L-methionine => 2-Octaprenyl-3-methyl-6-methoxy- 1,4-benzoquinol + S-Adenosyl-L-homocysteine + proton  (cytosol)

11. 2-Octaprenyl-3-methyl-6-methoxy-1,4-benzoquinol hydroxylase (anaerobic)
   2-Octaprenyl-3-methyl-6-methoxy- 1,4-benzoquinol + 2 ATP + 3 Water + Nicotinamide adenine dinucleotide => 2-Octaprenyl-3-methyl-5-hydroxy-6-methoxy-1,4-benzoquinol + 2 ADP + 3 proton + Nicotinamide adenine dinucleotide - reduced + 2 hydrogenphosphate  (cytosol)

12. 3-Dimethylubiquinonol 3-methyltransferase, EC 2.1.1.64
   2-Octaprenyl-3-methyl-5-hydroxy-6-methoxy-1,4-benzoquinol + S-Adenosyl-L-methionine => S-Adenosyl-L-homocysteine + proton + Ubiquinol-8  (cytosol)

13. 2-Octaprenylphenol hydroxylase (anaerobic)
   2-Octaprenylphenol + 2 ATP + 3 Water + Nicotinamide adenine dinucleotide => 2-Octaprenyl-6-hydroxyphenol + 2 ADP + 3 proton + Nicotinamide adenine dinucleotide - reduced + 2 hydrogenphosphate  (cytosol)

14. isochorismate synthase, EC 5.4.4.2
   chorismate <=> Isochorismate  (cytosol)

15. 2 succinyl 6 hydroxy 2 4 cyclohexadiene 1 carboxylate synthase
   2-Oxoglutarate + proton + Isochorismate <=> 2-Succinyl-6-hydroxy-2,4-cyclohexadiene-1-carboxylate + Carbon dioxide + Pyruvate  (cytosol)

16. O-succinylbenzoate-CoA synthase, EC 4.2.1.113
   2-Succinyl-6-hydroxy-2,4-cyclohexadiene-1-carboxylate => Water + o-Succinylbenzoate  (cytosol)

17. o-succinylbenzoate-CoA ligase, EC 6.2.1.26
   ATP + Coenzyme A + o-Succinylbenzoate => AMP + Diphosphate + O-Succinylbenzoyl-CoA  (cytosol)

18. naphthoate synthase, EC 4.1.3.36
   O-Succinylbenzoyl-CoA => Coenzyme A + 1,4-Dihydroxy-2-naphthoate  (cytosol)

19. 1,4-dihydroxy-2-naphthoate octaprenyltransferase, EC 2.5.1.74
   1,4-Dihydroxy-2-naphthoate + proton + all-trans-Octaprenyl diphosphate => 2-Demethylmenaquinol 8 + Carbon dioxide + Diphosphate  (cytosol)

Subsystem: Ubiquinone and other terpenoid-quinone biosynthesis